A KEGG organism pathway
Organism: Candidatus Arthromitus sp. SFB-mouse-NL (Prokaryotes > Bacteria > Clostridia > Neoarthromitus)
Derived from the reference map by orthology, which does not show that the pathway is active here.

Reactions:
- Cys-Gly => Glycine + L-Cysteine. Cys-Gly + H2O <=> L-Cysteine + Glycine (R00899, EC 3.4.11.1, 3.4.13.-). Catalysed by leucyl aminopeptidase: pepA (SFBmNL_01595); dipeptidase D: pepD (SFBmNL_00270).
- R-S-Cysteinylglycine => S-Substituted L-cysteine + Glycine. R-S-Cysteinylglycine + H2O <=> S-Substituted L-cysteine + Glycine (R04951, EC 3.4.11.1, 3.4.13.-). Catalysed by leucyl aminopeptidase: pepA; dipeptidase D: pepD.
- NADP+ => NADPH. 6-Phospho-D-gluconate + NADP+ <=> D-Ribulose 5-phosphate + CO2 + NADPH + H+ (R01528, EC 1.1.1.44). Catalysed by 6-phosphogluconate dehydrogenase: gnd (SFBmNL_00430).
- NADP+ => NADPH. beta-D-Glucose 6-phosphate + NADP+ <=> D-Glucono-1,5-lactone 6-phosphate + NADPH + H+ (R02736, EC 1.1.1.363, 1.1.1.49). Catalysed by glucose-6-phosphate 1-dehydrogenase: zwf (SFBmNL_00431).
- Putrescine => Spermidine. S-Adenosylmethioninamine + Putrescine <=> 5'-Methylthioadenosine + Spermidine (R01920, EC 2.5.1.16). Catalysed by spermidine synthase: SFBmNL_00243.
- Cadaverine => Aminopropylcadaverine. S-Adenosylmethioninamine + Cadaverine <=> 5'-Methylthioadenosine + Aminopropylcadaverine (R08359, EC 2.5.1.16). Catalysed by spermidine synthase: SFBmNL_00243.

The pathway described above: Glutathione metabolism - Candidatus Arthromitus sp. SFB-mouse-NL
KEGG pathway aso00480
Class: Metabolism > Metabolism of other amino acids
